Methane metabolism in Lactobacillus salivarius (strain UCC118)
Subsystem of Path2Models BMID000000141757, a genome-scale metabolic model of Lactobacillus salivarius (strain UCC118). It holds 20 reactions and 48 genes.
The model assigns no subsystems; reactions are grouped by the KEGG pathway of their KEGG reaction, so a group may be only a fragment of its pathway. Arrows are two-way because the pipeline did not curate directions.

1. D-fructose-1,6-bisphosphate D-glyceraldehyde-3-phosphate-lyase (glycerone-phosphate-forming), EC 4.1.2.13
   D-fructofuranose 1,6-bisphosphate(4-) ⇌ D-glyceraldehyde 3-phosphate + glycerone phosphate  (intracellular)
   Genes: LSL_0406 or MetaCyc_GJDJ_448_MONOMER

2. ATP:glycerone phosphotransferase, EC 2.7.1.29
   H(+) + ADP + glycerone phosphate ⇌ ATP + glycerone  (intracellular)
   Genes: LSL_1632 or LSL_1633 or LSL_1634 or MetaCyc_GJDJ_1735_MONOMER or MetaCyc_GJDJ_1736_MONOMER or MetaCyc_GJDJ_1737_MONOMER

3. ATP:D-fructose-6-phosphate 1-phosphotransferase, EC 2.7.1.11
   H(+) + D-fructofuranose 1,6-bisphosphate(4-) + ADP ⇌ ATP + beta-D-fructofuranose 6-phosphate(2-)  (intracellular)
   Genes: LSL_0866 or LSL_1903 or MetaCyc_GJDJ_944_MONOMER

4. D-Fructose-1,6-bisphosphate 1-phosphohydrolase, EC 3.1.3.11
   H2O + D-fructofuranose 1,6-bisphosphate(4-) ⇌ beta-D-fructofuranose 6-phosphate(2-) + phosphate  (intracellular)
   Genes: LSL_1903 or LSL_0866 or MetaCyc_GJDJ_2051_MONOMER

5. 3-Phosphoserine:2-oxoglutarate aminotransferase, EC 2.6.1.52
   2-oxoglutarate + O-phospho-L-serine ⇌ 3-phospho-hydroxypyruvate + L-glutamate  (intracellular)
   Genes: LSL_0091 or MetaCyc_GJDJ_101_MONOMER

6. 3-Phospho-D-glycerate:NAD+ 2-oxidoreductase, EC 1.1.1.95
   H(+) + NADH(2-) + 3-phospho-hydroxypyruvate ⇌ 3-phospho-D-glycerate + NAD(+)  (intracellular)
   Genes: LSL_0092 or MetaCyc_GJDJ_102_MONOMER

7. 2-Phospho-D-glycerate 2,3-phosphomutase, EC 5.4.2.1, 5.4.2.4
   3-phospho-D-glycerate ⇌ 2-phospho-D-glycerate  (intracellular)
   Genes: LSL_0125 or LSL_0726 or LSL_1255 or LSL_1498 or LSL_1511 or LSL_1703 or MetaCyc_GJDJ_799_MONOMER or MetaCyc_GJDJ_131_MONOMER or MetaCyc_GJDJ_1336_MONOMER or MetaCyc_GJDJ_1597_MONOMER or MetaCyc_GJDJ_1610_MONOMER or MetaCyc_GJDJ_1810_MONOMER

8. 2-phospho-D-glycerate hydro-lyase (phosphoenolpyruvate-forming), EC 4.2.1.11
   H2O + phosphoenolpyruvate ⇌ 2-phospho-D-glycerate  (intracellular)
   Genes: LSL_1163 or MetaCyc_GJDJ_1243_MONOMER

9. D-Glycerate:NAD+ 2-oxidoreductase, EC 1.1.1.26, 1.1.1.29, 1.1.1.79, 1.1.1.81
   H(+) + NADH(2-) + 3-hydroxypyruvate ⇌ D-glycerate + NAD(+)  (intracellular)
   Genes: LSL_1099 or MetaCyc_GJDJ_1177_MONOMER

10. Formate:NAD+ oxidoreductase, EC 1.2.1.2
   formate + NAD(+) ⇌ NADH(2-) + CO(2)  (intracellular)

11. pyruvate:ferredoxin 2-oxidoreductase (CoA-acetylating), EC 1.2.7.-, 1.2.7.1
   H(+) + CO(2) + reduced ferredoxin + acetyl-CoA(4-) ⇌ CoA + oxidized ferredoxin + pyruvate  (intracellular)
   Genes: LSL_0153 or LSL_0154 or LSL_0155 or LSL_0156 or LSL_1873

12. ATP:pyruvate,water phosphotransferase, EC 2.7.9.2
   H2O + pyruvate + ATP ⇌ 2 H(+) + AMP + phosphoenolpyruvate + phosphate  (intracellular)
   Genes: LSL_0867

13. phosphate:oxaloacetate carboxy-lyase (adding phosphate;phosphoenolpyruvate-forming), EC 4.1.1.31
   H(+) + oxaloacetate + phosphate ⇌ CO(2) + H2O + phosphoenolpyruvate  (intracellular)
   Genes: LSL_0395

14. (S)-malate:NAD+ oxidoreductase, EC 1.1.1.299, 1.1.1.37, 1.1.1.38
   H(+) + NADH(2-) + oxaloacetate ⇌ NAD(+) + (S)-malate  (intracellular)
   Genes: MetaCyc_GJDJ_1456_MONOMER

15. acetyl-CoA:phosphate acetyltransferase, EC 2.3.1.8
   CoA + acetyl phosphate(2-) ⇌ acetyl-CoA(4-) + phosphate  (intracellular)
   Genes: LSL_1151 or MetaCyc_GJDJ_1231_MONOMER

16. ATP:acetate phosphotransferase, EC 2.7.2.1, 2.7.2.15
   acetyl phosphate(2-) + ADP ⇌ acetate + ATP  (intracellular)
   Genes: LSL_1114 or LSL_1323 or MetaCyc_GJDJ_1193_MONOMER or MetaCyc_GJDJ_1410_MONOMER

17. O-phospho-L-serine phosphohydrolase, EC 3.1.3.2, 3.1.3.26, 3.1.3.3, 3.1.3.8
   H2O + O-phospho-L-serine ⇌ L-serine + phosphate  (intracellular)

18. 5,10-Methylenetetrahydrofolate:glycine hydroxymethyltransferase, EC 2.1.2.1
   (6R)-5,10-methylenetetrahydrofolate + H2O + glycine ⇌ L-serine + (6S)-5,6,7,8-tetrahydrofolate  (intracellular)
   Genes: LSL_0878 or MetaCyc_GJDJ_956_MONOMER

19. 5,10-methylenetetrahydromethanopterin:glycine hydroxymethyltransferase, EC 2.1.2.-, 2.1.2.1
   H2O + glycine + 5,10-methylenetetrahydromethanopterin(3-) ⇌ L-serine + 5,6,7,8-tetrahydromethanopterin(3-)  (intracellular)
   Genes: LSL_0878

20. L-Serine:glyoxylate aminotransferase, EC 2.6.1.45
   L-serine + glyoxylate ⇌ glycine + 3-hydroxypyruvate  (intracellular)
   Genes: LSL_0878

Genes: LSL_0406, MetaCyc_GJDJ_448_MONOMER, LSL_1163, MetaCyc_GJDJ_1243_MONOMER, LSL_0125, LSL_0726, LSL_1255, LSL_1498, LSL_1511, LSL_1703, MetaCyc_GJDJ_799_MONOMER, MetaCyc_GJDJ_131_MONOMER, MetaCyc_GJDJ_1336_MONOMER, MetaCyc_GJDJ_1597_MONOMER, MetaCyc_GJDJ_1610_MONOMER, MetaCyc_GJDJ_1810_MONOMER, LSL_0866, LSL_1903, MetaCyc_GJDJ_944_MONOMER, MetaCyc_GJDJ_2051_MONOMER, LSL_0092, MetaCyc_GJDJ_102_MONOMER, LSL_1099, MetaCyc_GJDJ_1177_MONOMER, LSL_0091, MetaCyc_GJDJ_101_MONOMER, LSL_0878, MetaCyc_GJDJ_956_MONOMER, LSL_1151, MetaCyc_GJDJ_1231_MONOMER, LSL_1114, LSL_1323, MetaCyc_GJDJ_1193_MONOMER, MetaCyc_GJDJ_1410_MONOMER, LSL_1632, LSL_1633, LSL_1634, MetaCyc_GJDJ_1735_MONOMER, MetaCyc_GJDJ_1736_MONOMER, MetaCyc_GJDJ_1737_MONOMER, LSL_0153, LSL_0154, LSL_0155, LSL_0156, LSL_1873, LSL_0395, LSL_0867, MetaCyc_GJDJ_1456_MONOMER